A KEGG organism pathway
Organism: Trichoderma reesei QM6a (Eukaryotes > Fungi > Ascomycetes > Sordariomycetes)
Projected from a reference pathway through KEGG orthologs, so not all of it need apply to this organism.

Reaction sequence 1
Step 1: beta-D-Glucose 6-phosphate => D-Glucono-1,5-lactone 6-phosphate. beta-D-Glucose 6-phosphate + NADP+ <=> D-Glucono-1,5-lactone 6-phosphate + NADPH + H+ (R02736, EC 1.1.1.363, 1.1.1.49). Catalysed by glucose-6-phosphate 1-dehydrogenase: zwf1 (TRIREDRAFT_75769). Alternatively: beta-D-Glucose 6-phosphate + NAD+ <=> D-Glucono-1,5-lactone 6-phosphate + NADH + H+ (R10907, EC 1.1.1.363). Catalysed by glucose-6-phosphate 1-dehydrogenase: zwf1.
Step 2: D-Glucono-1,5-lactone 6-phosphate => 6-Phospho-D-gluconate. D-Glucono-1,5-lactone 6-phosphate + H2O <=> 6-Phospho-D-gluconate (R02035, EC 3.1.1.31). Catalysed by 6-phosphogluconolactonase: TRIREDRAFT_73903.
Step 3: 6-Phospho-D-gluconate => D-Ribulose 5-phosphate. 6-Phospho-D-gluconate + NADP+ <=> D-Ribulose 5-phosphate + CO2 + NADPH + H+ (R01528, EC 1.1.1.44). Catalysed by 6-phosphogluconate dehydrogenase: pgd1 (TRIREDRAFT_72685). Alternatively: 6-Phospho-D-gluconate + NAD+ <=> D-Ribulose 5-phosphate + CO2 + NADH + H+ (R10221, EC 1.1.1.343). Catalysed by 6-phosphogluconate dehydrogenase: pgd1.
Step 4: D-Ribulose 5-phosphate <=> D-Xylulose 5-phosphate (R01529, EC 5.1.3.1). Catalysed by ribulose-phosphate 3-epimerase: TRIREDRAFT_56631.
Step 5: From the product of step 3: D-Ribulose 5-phosphate <=> D-Ribose 5-phosphate. D-Ribose 5-phosphate <=> D-Ribulose 5-phosphate (R01056, EC 5.3.1.6). Catalysed by ribose 5-phosphate isomerase A: TRIREDRAFT_120267; ribose 5-phosphate isomerase B: TRIREDRAFT_68585.
Step 6: D-Ribose 5-phosphate + D-Xylulose 5-phosphate <=> Sedoheptulose 7-phosphate + D-Glyceraldehyde 3-phosphate. Sedoheptulose 7-phosphate + D-Glyceraldehyde 3-phosphate <=> D-Ribose 5-phosphate + D-Xylulose 5-phosphate (R01641, EC 2.2.1.1). Catalysed by transketolase: TRIREDRAFT_120635.
Step 7: Sedoheptulose 7-phosphate + D-Glyceraldehyde 3-phosphate <=> D-Erythrose 4-phosphate + D-Fructose 6-phosphate (R08575, EC 2.2.1.2). Catalysed by transaldolase: TRIREDRAFT_123026, TRIREDRAFT_4744.
Step 8: D-Erythrose 4-phosphate + D-Xylulose 5-phosphate <=> D-Fructose 6-phosphate + D-Glyceraldehyde 3-phosphate. D-Fructose 6-phosphate + D-Glyceraldehyde 3-phosphate <=> D-Erythrose 4-phosphate + D-Xylulose 5-phosphate (R01067, EC 2.2.1.1). Catalysed by transketolase: TRIREDRAFT_120635.
Step 9: D-Fructose 6-phosphate <=> alpha-D-Glucose 6-phosphate. alpha-D-Glucose 6-phosphate <=> D-Fructose 6-phosphate (R13199, EC 5.3.1.9). Catalysed by glucose-6-phosphate isomerase: TRIREDRAFT_5776.
Step 10: alpha-D-Glucose 6-phosphate <=> beta-D-Glucose 6-phosphate (R02739, EC 5.3.1.9). Catalysed by glucose-6-phosphate isomerase: TRIREDRAFT_5776.

Reaction sequence 2 (genes listed for only part of it)
Step 1: D-Ribulose 5-phosphate + Formaldehyde <=> D-arabino-Hex-3-ulose 6-phosphate. Reaction R05338. No gene is listed for this step.
Step 2: D-arabino-Hex-3-ulose 6-phosphate <=> D-Fructose 6-phosphate. Reaction R05339. No gene is listed for this step.
Step 3: D-Fructose 6-phosphate => D-Fructose 1,6-bisphosphate. ATP + D-Fructose 6-phosphate <=> ADP + D-Fructose 1,6-bisphosphate (R00756, EC 2.7.1.11). Catalysed by 6-phosphofructokinase 1: TRIREDRAFT_2091.
Step 4: D-Fructose 1,6-bisphosphate <=> D-Glyceraldehyde 3-phosphate. D-Fructose 1,6-bisphosphate <=> Glycerone phosphate + D-Glyceraldehyde 3-phosphate (R01068, EC 4.1.2.13). Catalysed by fructose-bisphosphate aldolase, class II: TRIREDRAFT_122736, TRIREDRAFT_23200.

Further reactions
* D-Ribose 5-phosphate <=> 5-Phospho-alpha-D-ribose 1-diphosphate. ATP + D-Ribose 5-phosphate <=> AMP + 5-Phospho-alpha-D-ribose 1-diphosphate (R01049, EC 2.7.6.1). Catalysed by ribose-phosphate pyrophosphokinase: TRIREDRAFT_22826, TRIREDRAFT_67215, TRIREDRAFT_75079.
* D-Xylulose 5-phosphate => D-Glyceraldehyde 3-phosphate. D-Xylulose 5-phosphate + Orthophosphate <=> Acetyl phosphate + D-Glyceraldehyde 3-phosphate + H2O (R01621, EC 4.1.2.9). Catalysed by xylulose-5-phosphate/fructose-6-phosphate phosphoketolase: TRIREDRAFT_61553, TRIREDRAFT_77481.
* D-Fructose 1,6-bisphosphate => D-Fructose 6-phosphate. D-Fructose 1,6-bisphosphate + H2O <=> D-Fructose 6-phosphate + Orthophosphate (R00762, EC 3.1.3.11). Catalysed by fructose-1,6-bisphosphatase I: TRIREDRAFT_65508.
* alpha-D-Glucose 6-phosphate <=> beta-D-Fructose 6-phosphate (R02740, EC 5.3.1.9). Catalysed by glucose-6-phosphate isomerase: TRIREDRAFT_5776.
* D-Gluconic acid => 6-Phospho-D-gluconate. ATP + D-Gluconic acid <=> ADP + 6-Phospho-D-gluconate (R01737, EC 2.7.1.12). Catalysed by gluconokinase: TRIREDRAFT_56934, TRIREDRAFT_62091.
* D-Glucono-1,5-lactone => D-Gluconic acid. D-Glucono-1,5-lactone + H2O <=> D-Gluconic acid (R01519, EC 3.1.1.17). Catalysed by gluconolactonase: TRIREDRAFT_62581.
* D-Ribose <=> D-Ribose 5-phosphate. ATP + D-Ribose <=> ADP + D-Ribose 5-phosphate (R01051, EC 2.7.1.15). Catalysed by ribokinase: TRIREDRAFT_55245.
* alpha-D-Ribose 1-phosphate <=> D-Ribose 5-phosphate (R01057, EC 5.4.2.2). Catalysed by phosphoglucomutase: TRIREDRAFT_21836.
* Deoxyribose <=> 2-Deoxy-D-ribose 5-phosphate. 2-Deoxy-D-ribose 5-phosphate + ADP <=> Deoxyribose + ATP (R02750, EC 2.7.1.15). Catalysed by ribokinase: TRIREDRAFT_55245.

Compounds on the reference map, across all species
Pyruvate; D-Glucose; D-Fructose 6-phosphate; D-Ribose 5-phosphate; D-Glyceraldehyde 3-phosphate; 5-Phospho-alpha-D-ribose 1-diphosphate; D-Ribose; 3-Phospho-D-glycerate; D-Glucono-1,5-lactone; D-Ribulose 5-phosphate; 2-Dehydro-3-deoxy-D-gluconate; beta-D-Glucose; D-Xylulose 5-phosphate; D-Gluconic acid; D-Glycerate; D-Erythrose 4-phosphate; 6-Phospho-D-gluconate; D-Fructose 1,6-bisphosphate; D-Glyceraldehyde; alpha-D-Ribose 1-phosphate; 2-Phospho-D-glycerate; alpha-D-Glucose 6-phosphate; 2-Deoxy-D-ribose 1-phosphate; 2-Deoxy-D-ribose 5-phosphate; D-Ribose 1,5-bisphosphate; beta-D-Glucose 6-phosphate; D-Ribulose 1,5-bisphosphate; 6-Phospho-2-dehydro-D-gluconate; D-Glucono-1,5-lactone 6-phosphate; Deoxyribose; Sedoheptulose; 2-Amino-2-deoxy-D-gluconate; 2-Dehydro-3-deoxy-6-phospho-D-gluconate; Sedoheptulose 7-phosphate; D-arabino-Hex-3-ulose 6-phosphate; 2-Keto-D-gluconic acid; D-Glucosaminate-6-phosphate

The pathway described above: Pentose phosphate pathway - Trichoderma reesei QM6a
KEGG pathway tre00030
Class: Metabolism > Carbohydrate metabolism

The pentose phosphate pathway is a process of glucose turnover that produces NADPH as reducing equivalents and pentoses as essential parts of nucleotides. There are two different phases in the pathway. One is irreversible oxidative phase in which glucose-6P is converted to ribulose-5P by oxidative decarboxylation, and NADPH is generated. The other is reversible non-oxidative phase in which phosphorylated sugars are interconverted to generate xylulose-5P, ribulose-5P, and ribose-5P. Phosphoribosyl pyrophosphate (PRPP) formed from ribose-5P is an activated compound used in the biosynthesis of histidine and purine/pyrimidine nucleotides. This pathway map also shows the Entner-Doudoroff pathway where 6-P-gluconate is dehydrated and then cleaved into pyruvate and glyceraldehyde-3P.

Modules complete in this genome
* Pentose phosphate pathway (Pentose phosphate cycle) (M00004)
* PRPP biosynthesis, ribose-5P => PRPP (M00005)
* Pentose phosphate pathway, oxidative phase, glucose-6P => ribulose-5P (M00006)
* Pentose phosphate pathway, non-oxidative phase, fructose-6P => ribose-5P (M00007)

Related pathways
* Glycolysis / Gluconeogenesis; Pentose and glucuronate interconversions; Galactose metabolism; Purine metabolism; Pyrimidine metabolism; Histidine metabolism; Glyoxylate and dicarboxylate metabolism; Vitamin B6 metabolism
